purine deoxyribonucleosides degradation II in an organism or community that the file does not name
Subsystem of filtered-Reactions.tbl (DriesClose/Validation-PaRMMoSaHN), a genome-scale metabolic model of an organism or community that the file does not name. It holds 13 reactions and 4 genes.

1. Adenosine aminohydrolase, EC 3.5.4.4
   H+ + H2O + Adenosine → NH3 + Inosine  (cytosol)
   Genes: OCPOBL_11065 or OCPOBL_15875
   KEGG R01560; MetaNetX MNXR95432

2. inosine:phosphate alpha-D-ribosyltransferase, EC 2.4.2.1
   Phosphate + Inosine ⇌ Ribose 1-phosphate + HYXN  (cytosol)
   Genes: OCPOBL_14015 or OCPOBL_15865
   KEGG R01863; MetaNetX MNXR103347

3. Deoxyinosine:orthophosphate ribosyltransferase, EC 2.4.2.1
   Phosphate + Deoxyinosine ⇌ HYXN + deoxyribose-1-phosphate  (cytosol)
   Genes: OCPOBL_14015 or OCPOBL_15865
   KEGG R02748; MetaNetX MNXR103348

4. Deoxyguanosine:orthophosphate ribosyltransferase, EC 2.4.2.1
   Phosphate + Deoxyguanosine ⇌ Guanine + deoxyribose-1-phosphate  (cytosol)
   Genes: OCPOBL_14015 or OCPOBL_15865
   KEGG R01969; MetaNetX MNXR103346

5. guanosine:phosphate alpha-D-ribosyltransferase, EC 2.4.2.1
   Phosphate + Guanosine ⇌ Ribose 1-phosphate + Guanine  (cytosol)
   Genes: OCPOBL_14015 or OCPOBL_15865
   KEGG R02147; MetaNetX MNXR103345

6. Adenosine:phosphate alpha-D-ribosyltransferase, EC 2.4.2.1
   Phosphate + Adenosine ⇌ Adenine + Ribose 1-phosphate  (cytosol)
   Genes: OCPOBL_14015 or OCPOBL_15865
   KEGG R01561; MetaNetX MNXR103343

7. Deoxyadenosine:orthophosphate ribosyltransferase, EC 2.4.2.1
   Phosphate + Deoxyadenosine ⇌ Adenine + deoxyribose-1-phosphate  (cytosol)
   Genes: OCPOBL_14015 or OCPOBL_15865
   KEGG R02557; MetaNetX MNXR103344

8. deoxyuridine:orthophosphate 2-deoxy-D-ribosyltransferase, EC 2.4.2.1
   Phosphate + Deoxyuridine ⇌ Uracil + deoxyribose-1-phosphate  (cytosol)
   Genes: OCPOBL_14015 or OCPOBL_15865
   KEGG R02484; MetaNetX MNXR97818

9. purine-nucleoside:phosphate ribosyltransferase, EC 2.4.2.1
   Phosphate + Nebularine ⇌ Ribose 1-phosphate + Purine  (cytosol)
   Genes: OCPOBL_14015 or OCPOBL_15865
   KEGG R08368; MetaNetX MNXR103350

10. N-Ribosylnicotinamide:orthophosphate ribosyltransferase, EC 2.4.2.1
   Phosphate + N-Ribosylnicotinamide → H+ + Ribose 1-phosphate + Nicotinamide  (cytosol)
   Genes: OCPOBL_14015 or OCPOBL_15865
   KEGG R02294; MetaNetX MNXR103048

11. Nicotinate D-ribonucleoside:orthophosphate ribosyltransferase, EC 2.4.2.1
   Phosphate + Nicotinate D-ribonucleoside → H+ + Ribose 1-phosphate + Niacin  (cytosol)
   Genes: OCPOBL_14015 or OCPOBL_15865
   KEGG R02295; MetaNetX MNXR102011

12. Xanthosine:orthophosphate ribosyltransferase, EC 2.4.2.1
   Phosphate + Xanthosine → Ribose 1-phosphate + XAN  (cytosol)
   Genes: OCPOBL_14015 or OCPOBL_15865
   KEGG R02297; MetaNetX MNXR103349

13. Deoxyadenosine aminohydrolase, EC 3.5.4.4
   H+ + H2O + Deoxyadenosine → NH3 + Deoxyinosine  (cytosol)
   Genes: OCPOBL_11065 or OCPOBL_15875
   KEGG R02556; MetaNetX MNXR97076

Genes: OCPOBL_11065, OCPOBL_15875, OCPOBL_14015, OCPOBL_15865